pentachlorophenol degradation in an organism or community that the file does not name
Subsystem of GCA_010120595.1 (dienerlab/2026_strain_course), a genome-scale metabolic model of an organism or community that the file does not name. It holds 3 reactions and 1 gene.

1. 3-oxoadipate:NAD+ oxidoreductase, EC 1.3.1.32
   H+ + NADH + Maleylacetate -> NAD + 3-Oxoadipate  (cytosol)
   Genes: CP038020_1_1807
   KEGG R02988; MetaNetX MNXR107871

2. 3-oxoadipate:NADP+ oxidoreductase, EC 1.3.1.32
   H+ + NADPH + Maleylacetate -> NADP + 3-Oxoadipate  (cytosol)
   Genes: CP038020_1_1807
   KEGG R02989; MetaNetX MNXR107872

3. maleylacetate reductase, EC 1.3.1.32
   H+ + NADH + 5-Methylmaleylacetate -> NAD + 2-Methyl-3-oxoadipate  (cytosol)
   Genes: CP038020_1_1807